# Glycine, serine and threonine metabolism - Chlamydia psittaci VS225
KEGG pathway cpsv00260
Organism: Chlamydia psittaci VS225 (Prokaryotes > Bacteria > Chlamydiota > Chlamydia)
Genes are placed on KEGG's reference pathway by orthology. The organism may not use every step.
Class: Metabolism > Amino acid metabolism

Serine is derived from 3-phospho-D-glycerate, an intermediate of glycolysis, and glycine is derived from serine. Threonine is an essential amino acid, which animals cannot synthesize. In bacteria and plants, threonine is derived from aspartate.

## Reactions
- L-Aspartate => 4-Phospho-L-aspartate. ATP + L-Aspartate <=> ADP + 4-Phospho-L-aspartate (R00480, EC 2.7.2.4). Catalysed by aspartate kinase: B600_0815.
- 4-Phospho-L-aspartate => L-Aspartate 4-semialdehyde. L-Aspartate 4-semialdehyde + Orthophosphate + NADP+ <=> 4-Phospho-L-aspartate + NADPH + H+ (R02291, EC 1.2.1.11). Catalysed by aspartate-semialdehyde dehydrogenase: asd (B600_0816).
- Glycine <=> L-Serine. 5,10-Methylenetetrahydrofolate + Glycine + H2O <=> Tetrahydrofolate + L-Serine (R00945, EC 2.1.2.1). Catalysed by glycine hydroxymethyltransferase: glyA (B600_0265).
- Dihydrolipoylprotein => Lipoylprotein. Dihydrolipoylprotein + NAD+ <=> Lipoylprotein + NADH + H+ (R03815, EC 1.8.1.4). Catalysed by dihydrolipoyl dehydrogenase: lpdA (B600_1063).
- L-Serine => Phosphatidylserine. CDP-diacylglycerol + L-Serine <=> CMP + Phosphatidylserine (R01800, EC 2.7.8.8). Catalysed by CDP-diacylglycerol---serine O-phosphatidyltransferase: B600_0889.
- 2-Phospho-D-glycerate <=> 3-Phospho-D-glycerate (R01518, EC 5.4.2.11). Catalysed by 2,3-bisphosphoglycerate-dependent phosphoglycerate mutase: gpm1 (B600_1029).

## Other genes on the map
- gcvH (B600_0418): glycine cleavage system H protein [K02437]
